Generated by homology with MetaCyc database (JunGeng/Microbiota-D3): flavin biosynthesis III (fungi)
Organism: Enterococcus faecalis V583
3 reactions and 2 genes.

reaction | equation | compartment | EC | gene rule | PMID
RIBOPHOSPHAT-RXN: 5-amino-6-(5-phospho-D-ribitylamino)uracil phosphatase | 5-amino-6-(5-phospho-D-ribitylamino)uracil + H2O => 5-amino-6-(D-ribitylamino)uracil + phosphate | system | 3.1.3.104 | NP_814685.1 | -
RIBOFLAVINKIN-RXN: riboflavin kinase | ATP + riboflavin => ADP + FMN + H+ | system | 2.7.1.26 | NP_815017.1 | -
FADSYN-RXN: FAD synthetase;FMN adenylyltransferase | ATP + FMN + H+ => FAD + diphosphate | system | 2.7.7.2 | NP_815017.1 | -